One subsystem of Cutibacterium_4 (cgj-tang/MAMBO_MCMC_run), a genome-scale metabolic model of an organism or community that the file does not name: 13 reactions and 16 genes.
The model file names no subsystems; reactions are grouped by the subsystem or pathway that their identifiers have in BiGG, VMH, KEGG or MetaCyc, so a group may be only a fragment of its pathway.

- NADP + beta-D-Glucose 6-phosphate <=> NADPH + H+ + 6-phospho-D-glucono-1-5-lactone in the cytosol_0. beta-D-Glucose-6-phosphate:NADP+ 1-oxoreductase (EC 1.1.1.49), encoded by kb|g.2938.peg.1673.
- H2O + 6-phospho-D-glucono-1-5-lactone => H+ + 6-Phospho-D-gluconate in the cytosol_0. 6-Phospho-D-glucono-1,5-lactone lactonohydrolase (EC 3.1.1.31), encoded by kb|g.2938.peg.1021.
- NADP + 6-Phospho-D-gluconate => NADPH + CO2 + D-Ribulose5-phosphate in the cytosol_0. 6-Phospho-D-gluconate:NADP+ 2-oxidoreductase (decarboxylating) (EC 1.1.1.351, 1.1.1.44), encoded by kb|g.2938.peg.1397.
- D-Ribulose5-phosphate <=> D-Xylulose5-phosphate in the cytosol_0. D-Ribulose-5-phosphate 3-epimerase (EC 5.1.3.1), encoded by kb|g.2938.peg.113.
- Glyceraldehyde3-phosphate + Sedoheptulose7-phosphate <=> ribose-5-phosphate + D-Xylulose5-phosphate in the cytosol_0. Sedoheptulose-7-phosphate:D-glyceraldehyde-3-phosphate (EC 2.2.1.1), encoded by kb|g.2938.peg.2057.
- ATP + D-Ribose <=> ADP + ribose-5-phosphate in the cytosol_0. ATP:D-ribose 5-phosphotransferase (EC 2.7.1.15), encoded by (kb|g.2938.peg.2044) or (kb|g.2938.peg.1127).
- ATP + ribose-5-phosphate <=> AMP + PRPP in the cytosol_0. ATP:D-ribose-5-phosphate pyrophosphotransferase (EC 2.7.6.1), encoded by kb|g.2938.peg.355.
- ribose-5-phosphate <=> D-Ribulose5-phosphate in the cytosol_0. D-Ribose-5-phosphate ketol-isomerase (EC 5.3.1.6), encoded by (kb|g.2938.peg.2222) or (kb|g.2938.peg.1457).
- ADP + deoxyribose-5-phosphate <=> ATP + Thyminose in the cytosol_0. Deoxyribokinase (EC 2.7.1.15), encoded by (kb|g.2938.peg.2044) or (kb|g.2938.peg.1127).
- ATP + 2-keto-3-deoxygluconate <=> ADP + 2-Keto-3-deoxy-6-phosphogluconate in the cytosol_0. ATP:2-dehydro-3-deoxy-D-gluconate 6-phosphotransferase (EC 2.7.1.178, 2.7.1.45), encoded by kb|g.2938.peg.1944.
- 2-Keto-3-deoxy-6-phosphogluconate <=> Pyruvate + Glyceraldehyde3-phosphate in the cytosol_0. 2-dehydro-3-deoxy-D-gluconate-6-phosphate (EC 4.1.2.-, 4.1.2.14), encoded by ((kb|g.2938.peg.907) or (kb|g.2938.peg.1594)) and ((kb|g.2938.peg.907) or (kb|g.2938.peg.1594)).
- Glyceraldehyde3-phosphate + Sedoheptulose7-phosphate <=> D-fructose-6-phosphate + D-Erythrose4-phosphate in the cytosol_0. Sedoheptulose-7-phosphate:D-glyceraldehyde-3-phosphate (EC 2.2.1.2), encoded by kb|g.2938.peg.157.
- deoxyribose-5-phosphate <=> Acetaldehyde + Glyceraldehyde3-phosphate in the cytosol_0. 2-Deoxy-D-ribose-5-phosphate acetaldehyde-lyase (EC 4.1.2.4), encoded by (kb|g.2938.peg.1789) or (kb|g.2938.peg.888).

Subsystem: Pentose phosphate pathway